# Fatty acid metabolism - Methanobrevibacter smithii
KEGG pathway msi01212
Organism: Methanobrevibacter smithii (Prokaryotes > Archaea > Methanobacteriota > Methanobrevibacter)
Derived from the reference map by orthology, which does not show that the pathway is active here.
Class: Pathway map

## Reactions
* (S)-3-Hydroxyhexadecanoyl-CoA <=> 3-Oxopalmitoyl-CoA. (S)-3-Hydroxyhexadecanoyl-CoA + NAD+ <=> 3-Oxopalmitoyl-CoA + NADH + H+ (R04737, EC 1.1.1.35). Catalysed by 3-hydroxyacyl-CoA dehydrogenase: Msm_0965.
* (S)-3-Hydroxytetradecanoyl-CoA <=> 3-Oxotetradecanoyl-CoA. (S)-3-Hydroxytetradecanoyl-CoA + NAD+ <=> 3-Oxotetradecanoyl-CoA + NADH (R04739, EC 1.1.1.35). Catalysed by 3-hydroxyacyl-CoA dehydrogenase: Msm_0965.
* (S)-3-Hydroxydodecanoyl-CoA <=> 3-Oxododecanoyl-CoA. (S)-3-Hydroxydodecanoyl-CoA + NAD+ <=> 3-Oxododecanoyl-CoA + NADH + H+ (R04741, EC 1.1.1.35). Catalysed by 3-hydroxyacyl-CoA dehydrogenase: Msm_0965.
* (S)-Hydroxydecanoyl-CoA <=> 3-Oxodecanoyl-CoA. (S)-Hydroxydecanoyl-CoA + NAD+ <=> 3-Oxodecanoyl-CoA + NADH + H+ (R04743, EC 1.1.1.35). Catalysed by 3-hydroxyacyl-CoA dehydrogenase: Msm_0965.
* (S)-3-Hydroxyoctanoyl-CoA <=> 3-Oxooctanoyl-CoA. (S)-3-Hydroxyoctanoyl-CoA + NAD+ <=> 3-Oxooctanoyl-CoA + NADH + H+ (R04745, EC 1.1.1.35). Catalysed by 3-hydroxyacyl-CoA dehydrogenase: Msm_0965.
* (S)-Hydroxyhexanoyl-CoA <=> 3-Oxohexanoyl-CoA. (S)-Hydroxyhexanoyl-CoA + NAD+ <=> 3-Oxohexanoyl-CoA + NADH + H+ (R04748, EC 1.1.1.35). Catalysed by 3-hydroxyacyl-CoA dehydrogenase: Msm_0965.
* 3-Oxohexanoyl-CoA <=> Butanoyl-CoA + Acetyl-CoA. Acetyl-CoA + Butanoyl-CoA <=> CoA + 3-Oxohexanoyl-CoA (R01177, EC 2.3.1.9). Catalysed by acetyl-CoA C-acetyltransferase: Msm_1562.
* (S)-3-Hydroxybutanoyl-CoA <=> Acetoacetyl-CoA. (S)-3-Hydroxybutanoyl-CoA + NAD+ <=> Acetoacetyl-CoA + NADH + H+ (R01975, EC 1.1.1.35). Catalysed by 3-hydroxyacyl-CoA dehydrogenase: Msm_0965.
* Acetoacetyl-CoA <=> Acetyl-CoA. 2 Acetyl-CoA <=> CoA + Acetoacetyl-CoA (R00238, EC 2.3.1.9). Catalysed by acetyl-CoA C-acetyltransferase: Msm_1562.
* Hexadecanoic acid => Palmitoyl-CoA. ATP + Hexadecanoic acid + CoA <=> AMP + Palmitoyl-CoA + Diphosphate (R01280, EC 6.2.1.3). Catalysed by long-chain-fatty-acid---CoA ligase: Msm_0374.

## Modules complete in this genome
* beta-Oxidation, acyl-CoA synthesis (M00086)
